Sulfur metabolism in Prevotella sp. CAG:1185 (metagenomic species pangenome msp_0789)
Subsystem of Gut microbiome atlas model msp_0789, a genome-scale metabolic model of Prevotella sp. CAG:1185 (metagenomic species pangenome msp_0789). It holds 3 reactions.
The model file names no subsystems; reactions are grouped by the subsystem or pathway that their identifiers have in BiGG, VMH, KEGG or MetaCyc, so a group may be only a fragment of its pathway.

1. 3'-Phospho-5'-adenylyl sulfate 3'(2')-phosphohydrolase (rxn00360), EC 3.1.3.7
   H2O + 3-phosphoadenylylsulfate -> Phosphate + H+ + APS  (cytosol)

2. Sulfur:oxygen oxidoreductase (rxn00565), EC 1.13.11.18
   H2O + O2 + S -> H+ + Sulfite  (cytosol)

3. hydrogen-sulfide:NADP+ oxidoreductase (rxn00623), EC 1.8.1.2, 1.8.2.2
   3 NADPH + 4 H+ + Sulfite -> 3 H2O + 3 NADP + H2S  (cytosol)